One subsystem of Path2Models BMID000000140958, a genome-scale metabolic model of Staphylothermus hellenicus (strain DSM 12710 / JCM 10830 / BK20S6-10-b1 / P8): 12 reactions and 13 genes.
The model assigns no subsystems; reactions are grouped by the KEGG pathway of their KEGG reaction, so a group may be only a fragment of its pathway. Arrows are two-way because the pipeline did not curate directions.

reaction | equation | compartment | EC | gene rule | PMID
acetyl-CoA:acetoacetyl-CoA C-acetyltransferase (thioester-hydrolysing, carboxymethyl-forming) | H(+) + CoA + (3S)-3-hydroxy-3-methylglutaryl-CoA(5-) <=> acetoacetyl-CoA(4-) + H2O + acetyl-CoA(4-) | intracellular | 2.3.3.10, 4.1.3.5 | SHELL_RS05395 | -
Acetyl-CoA:acetyl-CoA C-acetyltransferase | CoA + acetoacetyl-CoA(4-) <=> 2 acetyl-CoA(4-) | intracellular | 2.3.1.16, 2.3.1.9 | SHELL_RS04980 | -
ATP:(R)-mevalonate 5-phosphotransferase | H(+) + (R)-5-phosphonatomevalonate(3-) + ADP <=> ATP + (R)-mevalonate | intracellular | 2.7.1.36 | mvk or MetaCyc_GC4A_619_MONOMER | -
(R)-Mevalonate:NAD+ oxidoreductase (CoA-acetylating) | 2 H(+) + 2 NADH(2-) + (3S)-3-hydroxy-3-methylglutaryl-CoA(5-) <=> CoA + (R)-mevalonate + 2 NAD(+) | intracellular | 1.1.1.88 | SHELL_RS03185 or SHELL_RS05385 or MetaCyc_GC4A_663_MONOMER | -
(R)-Mevalonate:NADP+ oxidoreductase (CoA acylating) | 2 H(+) + (3S)-3-hydroxy-3-methylglutaryl-CoA(5-) + 2 NADPH <=> CoA + (R)-mevalonate + 2 NADP(+) | intracellular | 1.1.1.34 | SHELL_RS05385 or SHELL_RS03185 | -
geranylgeranyl reductase | H(+) + Geranylgeranyl diphosphate + 3 NADPH <=> 3 NADP(+) + Phytyl diphosphate | intracellular | 1.3.1.83 | MetaCyc_GC4A_1005_MONOMER | -
Isopentenyl-diphosphate delta3-delta2-isomerase | Dimethylallyl diphosphate <=> Isopentenyl diphosphate | intracellular | 5.3.3.2 | fni or MetaCyc_GC4A_1694_MONOMER | -
GPPSYN-RXN | Dimethylallyl diphosphate + Isopentenyl diphosphate <=> Geranyl diphosphate + diphosphate(3-) | intracellular | 2.5.1.1, 2.5.1.10, 2.5.1.29 | SHELL_RS01545 | -
Geranyl-diphosphate:isopentenyl-diphosphate geranyltrans-transferase | Geranyl diphosphate + Isopentenyl diphosphate <=> diphosphate(3-) + Farnesyl diphosphate | intracellular | 2.5.1.1, 2.5.1.10, 2.5.1.29 | SHELL_RS01545 | -
trans,trans-Farnesyl-diphosphate:isopentenyl-diphosphate farnesyltranstransferase | Farnesyl diphosphate + Isopentenyl diphosphate <=> diphosphate(3-) + Geranylgeranyl diphosphate | intracellular | 2.5.1.29 | SHELL_RS01545 | -
geranylgeranyl-diphosphate:isopentenyl-diphosphate cistransferase (adding 7 isopentenyl units) | H(+) + Geranylgeranyl diphosphate + 7 Isopentenyl diphosphate <=> 7 diphosphate(3-) + tritrans,heptacis-undecaprenyl diphosphate | intracellular | 2.5.1.89 | uppS | -
(2E,6E)-farnesyl-diphosphate:isopentenyl-diphosphate cistransferase (adding 8 isopentenyl units) | Farnesyl diphosphate + 8 Isopentenyl diphosphate <=> 8 diphosphate(3-) + Undecaprenyl diphosphate | intracellular | 2.5.1.31 | MetaCyc_GC4A_1231_MONOMER | -

Subsystem: Terpenoid backbone biosynthesis